One subsystem of AGORA2 Salmonella enterica subsp enterica serovar Newport str Levine 15, a genome-scale metabolic model of Salmonella enterica subsp enterica serovar Newport str Levine 15, version 2.01: 38 reactions and 40 genes.

reaction | equation | compartment | EC | gene rule | PMID
R07384 | CMP + 2 H+ + Plasmenylethanolamine <-> 1-Alkenyl-2-acylglycerol + CDP-ethanolamine(1-) | cytosol | - | SEENLE15_RS20290 or WP_000964141.1 | -
Ethanolamine ammonia-lyase | Ethanolamine -> Acetaldehyde + Ammonium | cytosol | 4.3.1.7 | (SEENLE15_RS07305 or WP_000769990.1) or (SEENLE15_RS07310 or WP_000372354.1) or (SEENLE15_RS14560 or WP_000423763.1) | -
Ethanolamine phosphorylase | Ethanolamine + phosphate -> (2-Aminoethyl)phosphonate + Hydrogen peroxide | cytosol | 4.99.1.- | SEENLE15_RS09590 or SEENLE15_RS01825 | -
glucosamine-1-phosphate N-acetyltransferase | Acetyl-CoA + D-Glucosamine 1-phosphate -> N-Acetyl-D-glucosamine 1-phosphate + CoA + H+ | cytosol | 2.3.1.157 | 930779.3.29_5_4.peg | -
glutamine synthetase (uaaAgld) | ATP + Ammonium + Undecaprenyl-diphospho-N-acetylmuramoyl-(N-acetylglucosamine)-L-alanyl-D-glutamyl-L-lysyl-D-alanyl-D-alanine -> ADP + H+ + phosphate + Undecaprenyl-diphospho-N-acetylmuramoyl-(N-acetylglucosamine)-L-alanyl-D-glutaminyl-L-lysyl-D-alanyl-D-alanine | cytosol | 6.3.1.2 | SEENLE15_RS23935 | -
Hexadecanoyl(palmitoyl)-glycerol-3-phosphate O-acyltransferase | Glycerol 3-phosphate + fa6coa,Iso-C16:0 CoA Isohexadecanoyl-CoA <-> 1-hexadecanoyl-sn-glycerol 3-phosphate + CoA | cytosol | - | (WP_001272784.1 or SEENLE15_RS22775) or (SEENLE15_RS03320 and SEENLE15_RS14770) | -
phosphoglucosamine mutase | D-Glucosamine 1-phosphate <-> D-Glucosamine 6-phosphate | cytosol | 5.4.2.10 | 930779.3.2212_3.peg | -
Stearoyl-glycerol-3-phosphate O-acyltransferase | Glycerol 3-phosphate + Stearoyl-CoA (n-C18:0CoA) -> 1-octadecanoyl-sn-glycerol 3-phosphate + CoA | cytosol | - | (SEENLE15_RS22775 or WP_001272784.1) or (SEENLE15_RS14770 and SEENLE15_RS03320) | -
Tetradecanoyl-CoA(myristoyl)-glycerol-3-phosphate O-acyltransferase | Glycerol 3-phosphate + Tetradecanoyl-CoA (n-C14:0CoA) <-> 1-tetradecanoyl-sn-glycerol 3-phosphate + CoA | cytosol | - | (WP_001272784.1 or SEENLE15_RS22775) or (SEENLE15_RS03320 and SEENLE15_RS14770) | -
dTDP-4-amino-4,6-dideoxy-D-glucose transaminase | dTDP-4-dehydro-6-deoxy-alpha-D-glucose(2-) + L-glutamate -> 2-Oxoglutarate + dTDP-4-amino-4,6-dideoxy-D-galactose | cytosol | 2.6.1.59 | SEENLE15_RS24365 | -
dTDP-4-amino-4,6-dideoxy-D-glucose acetyltransferase | Acetyl-CoA + dTDP-4-amino-4,6-dideoxy-D-galactose -> CoA + dTDP-4-acetamido-4,6-dideoxy-D-galactose + H+ | cytosol | 2.3.1.210 | SEENLE15_RS24370 | -
DTDP-4-Dehydrorhamnose 3, 5-Epimerase | dTDP-4-dehydro-6-deoxy-alpha-D-glucose(2-) -> dTDP-4-dehydro-6-deoxy-L-mannose(2-) | cytosol | 5.1.3.13 | WP_000973714.1 or SEENLE15_RS09210 | -
myristoyl-lipoteichoic acid synthesis (n=24), linked, N-acetylglucosamine substituted | Myristoyllipoteichoic acid (n=24), linked, unsubstituted + 24 UDP-N-acetyl-alpha-D-glucosamine(2-) <-> 24 H+ + Myristoyllipoteichoic acid (n=24), linked, N-acetyl-D-glucosamine + 24 UDP | cytosol | 2.7.8.- | SEENLE15_RS24400 | -
palmitoyl-lipoteichoic acid synthesis (n=24), linked, N-acetylglucosamine substituted | Palmitoyllipoteichoic acid (n=24), linked, unsubstituted + 24 UDP-N-acetyl-alpha-D-glucosamine(2-) <-> 24 H+ + Palmitoyllipoteichoic acid (n=24), linked, N-acetyl-D-glucosamine + 24 UDP | cytosol | 2.7.8.- | SEENLE15_RS24400 | -
stearoyl-lipoteichoic acid synthesis (n=24), linked, N-acetylglucosamine substituted | Stearoyllipoteichoic acid (n=24), linked, unsubstituted + 24 UDP-N-acetyl-alpha-D-glucosamine(2-) <-> 24 H+ + Stearoyllipoteichoic acid (n=24), linked, N-acetyl-D-glucosamine + 24 UDP | cytosol | 2.7.8.- | SEENLE15_RS24400 | -
anteisopentadecanoyl-lipoteichoic acid synthesis (n=24), linked, N-acetylglucosamine substituted | Anteisopentadecanoyllipoteichoic acid (n=24), linked, unsubstituted + 24 UDP-N-acetyl-alpha-D-glucosamine(2-) <-> Anteisopentadecanoyllipoteichoic acid (n=24), linked, N-acetyl-D-glucosamine + 24 H+ + 24 UDP | cytosol | 2.7.8.- | SEENLE15_RS24400 | -
anteisoheptadecanoyl-lipoteichoic acid synthesis (n=24), linked, N-acetylglucosamine substituted | Anteisoheptadecanoyllipoteichoic acid (n=24), linked, unsubstituted + 24 UDP-N-acetyl-alpha-D-glucosamine(2-) <-> Anteisoheptadecanoyllipoteichoic acid (n=24), linked, N-acetyl-D-glucosamine + 24 H+ + 24 UDP | cytosol | 2.7.8.- | SEENLE15_RS24400 | -
isotetradecanoyl-lipoteichoic acid synthesis (n=24), linked, N-acetylglucosamine substituted | Isotetradecanoyllipoteichoic acid (n=24), linked, unsubstituted + 24 UDP-N-acetyl-alpha-D-glucosamine(2-) <-> 24 H+ + Isotetradecanoyllipoteichoic acid (n=24), linked, N-acetyl-D-glucosamine + 24 UDP | cytosol | 2.7.8.- | SEENLE15_RS24400 | -
isopentadecanoyl-lipoteichoic acid synthesis (n=24), linked, N-acetylglucosamine substituted | Isopentadecanoyllipoteichoic acid (n=24), linked, unsubstituted + 24 UDP-N-acetyl-alpha-D-glucosamine(2-) <-> 24 H+ + Isopentadecanoyllipoteichoic acid (n=24), linked, N-acetyl-D-glucosamine + 24 UDP | cytosol | 2.7.8.- | SEENLE15_RS24400 | -
isohexadecanoyl-lipoteichoic acid synthesis (n=24), linked, N-acetylglucosamine substituted | Isohexadecanoyllipoteichoic acid (n=24), linked, unsubstituted + 24 UDP-N-acetyl-alpha-D-glucosamine(2-) <-> 24 H+ + Isohexadecanoyllipoteichoic acid (n=24), linked, N-acetyl-D-glucosamine + 24 UDP | cytosol | 2.7.8.- | SEENLE15_RS24400 | -
isoheptadecanoyl-lipoteichoic acid synthesis (n=24), linked, N-acetylglucosamine substituted | Isoheptadecanoyllipoteichoic acid (n=24), linked, unsubstituted + 24 UDP-N-acetyl-alpha-D-glucosamine(2-) <-> 24 H+ + Isoheptadecanoyllipoteichoic acid (n=24), linked, N-acetyl-D-glucosamine + 24 UDP | cytosol | 2.7.8.- | SEENLE15_RS24400 | -
UDP-N-acetylenolpyruvoylglucosamine reductase | H+ + NADPH + UDP-N-acetyl-3-O-(1-carboxyvinyl)-D-glucosamine -> NADP+ + UDP-N-acetylmuramate | cytosol | 1.1.1.158 | WP_000149783.1 or SEENLE15_RS23260 | -
UDP-N-acetylmuramoyl-L-alanine synthetase | L-alanine + ATP + UDP-N-acetylmuramate -> ADP + H+ + phosphate + UDP-N-acetylmuramoyl-L-alanine | cytosol | 6.3.2.8 | SEENLE15_RS20270 or (WP_000919233.1 or WP_000167217.1) | -
UDP-N-acetylmuramoyl-L-alanyl-D-glutamate synthetase | ATP + D-Glutamate + UDP-N-acetylmuramoyl-L-alanine -> ADP + H+ + phosphate + UDP-N-acetylmuramoyl-L-alanyl-D-glutamate | cytosol | 6.3.2.9 | SEENLE15_RS20285 | -
UDP-N-acetylmuramoyl-L-alanyl-D-glutamate:L-lysine ligase | ATP + L-lysine + UDP-N-acetylmuramoyl-L-alanyl-D-glutamate <-> ADP + H+ + phosphate + UDP-N-acetylmuramoyl-L-alanyl-alpha-D-glutamyl-L-lysine | cytosol | - | WP_001532573.1 or SEENLE15_RS04095 | -
UDP-N-acetylmuramoyl-L-alanyl-D-glutamyl-meso-2,6-diaminopimelate synthetase | meso-2,6-Diaminoheptanedioate + ATP + UDP-N-acetylmuramoyl-L-alanyl-D-glutamate -> ADP + H+ + phosphate + UDP-N-acetylmuramoyl-L-alanyl-D-gamma-glutamyl-meso-2,6-diaminopimelate | cytosol | 6.3.2.13 | SEENLE15_RS20300 | -
UDP-N-acetylmuramoyl-L-alanyl-D-glutamyl-meso-2,6-diaminopimeloyl-D-alanyl-D-alanine synthetase | D-Alanyl-D-alanine + ATP + UDP-N-acetylmuramoyl-L-alanyl-D-gamma-glutamyl-meso-2,6-diaminopimelate -> ADP + H+ + phosphate + UDP-N-acetylmuramoyl-L-alanyl-D-glutamyl-meso-2,6-diaminopimeloyl-D-alanyl-D-alanine | cytosol | 6.3.2.15 | - | -
phospho-N-acetylmuramoyl-pentapeptide-transferase (meso-2,6-diaminopimelate) | Undecaprenyl phosphate + UDP-N-acetylmuramoyl-L-alanyl-D-glutamyl-meso-2,6-diaminopimeloyl-D-alanyl-D-alanine -> Undecaprenyl-diphospho-N-acetylmuramoyl-L-alanyl-D-glutamyl-meso-2,6-diaminopimeloyl-D-alanyl-D-alanine + UMP | cytosol | 2.7.8.13 | SEENLE15_RS20290 or WP_000964141.1 | -
UDP-N-acetylglucosamine-N-acetylmuramyl-(pentapeptide)pyrophosphoryl-undecaprenol N-acetylglucosamine transferase | UDP-N-acetyl-alpha-D-glucosamine(2-) + Undecaprenyl-diphospho-N-acetylmuramoyl-L-alanyl-D-glutamyl-meso-2,6-diaminopimeloyl-D-alanyl-D-alanine -> H+ + Undecaprenyl-diphospho-N-acetylmuramoyl-(N-acetylglucosamine)-L-ala-D-glu-meso-2,6-diaminopimeloyl-D-ala-D-ala + UDP | cytosol | 2.4.1.227 | SEENLE15_RS20275 or WP_000016611.1 | -
glutamine synthetase (uaagmda) | ATP + Ammonium + Undecaprenyl-diphospho-N-acetylmuramoyl-(N-acetylglucosamine)-L-ala-D-glu-meso-2,6-diaminopimeloyl-D-ala-D-ala -> ADP + H+ + phosphate + Undecaprenyl-diphospho-N-acetylmuramoyl-(N-acetylglucosamine)-L-alanyl-D-glutaminyl-meso-2,6-diaminopimeloyl-D-alanyl-D-alanine | cytosol | 6.3.1.2 | SEENLE15_RS23935 | -
Peptidoglycan subunit synthesis | Peptidoglycan polymer (n-1 subunits) + H+ + Undecaprenyl-diphospho-N-acetylmuramoyl-(N-acetylglucosamine)-L-ala-D-glu-meso-2,6-diaminopimeloyl-D-ala-D-ala -> Peptidoglycan polymer (n subunits) + CO2 + Undecaprenyl diphosphate | cytosol | - | SEENLE15_RS01745 or SEENLE15_RS19935 | -
undecaprenyl-diphosphatase | H2O + Undecaprenyl diphosphate -> H+ + phosphate + Undecaprenyl phosphate | cytosol | 3.6.1.27 | SEENLE15_RS03330 or WP_001520197.1 or WP_001281933.1 | -
UDP-N-acetylglucosamine:undecaprenylphosphate N-acetylglucosamine -1-phosphate transferase | UDP-N-acetyl-alpha-D-glucosamine(2-) + Undecaprenyl phosphate -> UMP + Undecaprenyl diphospho N-acetyl-glucosamine | cytosol | 2.7.8.33 | SEENLE15_RS24400 | -
phospho-N-acetylmuramoyl-pentapeptide-transferase (gamma-glutamate) | UDP-N-acetylmuramoyl-L-alanyl-gamma-D-glutamyl-L-lysyl-D-alanyl-D-alanine + Undecaprenyl phosphate -> Undecaprenyl-diphospho-N-acetylmuramoyl-L-alanyl-gamma-D-glutamyl-L-lysyl-D-alanyl-D-alanine + UMP | cytosol | 2.7.8.13 | SEENLE15_RS20290 or WP_000964141.1 | -
UDP-N-acetylglucosamine-N-acetylmuramyl-(pentapeptide)pyrophosphoryl-undecaprenol N-acetylglucosamine transferase | Undecaprenyl-diphospho-N-acetylmuramoyl-L-alanyl-gamma-D-glutamyl-L-lysyl-D-alanyl-D-alanine + UDP-N-acetyl-alpha-D-glucosamine(2-) -> H+ + Undecaprenyl-diphospho-N-acetylmuramoyl-(N-acetylglucosamine)-L-alanyl-gamma-D-glutamyl-L-lysyl-D-alanyl-D-alanine + UDP | cytosol | 2.4.1.227 | WP_000016611.1 or SEENLE15_RS20275 | -
glutamine synthetase (uaaGgla) | ATP + Ammonium + Undecaprenyl-diphospho-N-acetylmuramoyl-(N-acetylglucosamine)-L-alanyl-gamma-D-glutamyl-L-lysyl-D-alanyl-D-alanine -> ADP + H+ + phosphate + Undecaprenyl-diphospho-N-acetylmuramoyl-(N-acetylglucosamine)-L-alanyl-D-isoglutaminyl-L-lysyl-D-alanyl-D-alanine | cytosol | 6.3.1.2 | SEENLE15_RS23935 | -
Undecaprenyl diphosphate synthase | Farnesyl diphosphate + 8 Isopentenyl diphosphate -> 8 Diphosphate + Undecaprenyl diphosphate | cytosol | 2.5.1.31 | SEENLE15_RS19765 | -
URFGTT | 2-Octaprenyl-6-methoxy-1,4-benzoquinone + S-Adenosyl-L-methionine -> 2-Octaprenyl-3-methyl-6-methoxy-1,4-benzoquinone + S-Adenosyl-L-homocysteine + H+ | cytosol | 2.1.1.- | 930779.3.1787_13.peg | -

Subsystem: Cell wall biosynthesis